A KEGG organism pathway
Organism: Streptococcus pyogenes MGAS9429 (serotype M12) (Prokaryotes > Bacteria > Bacilli > Streptococcus)
Derived from the reference map by orthology, which does not show that the pathway is active here.

[Reaction sequence 1 (genes listed for only part of it)]
(1) Malonyl-[acyl-carrier protein] => Malonyl-[acp] methyl ester. Reaction R09543. No gene is listed for this step.
(2) Malonyl-[acp] methyl ester => 3-Ketoglutaryl-[acp] methyl ester. Malonyl-[acp] methyl ester + Malonyl-[acyl-carrier protein] <=> 3-Ketoglutaryl-[acp] methyl ester + CO2 + Acyl-carrier protein (R10115, EC 2.3.1.179). Catalysed by 3-oxoacyl-[acyl-carrier-protein] synthase II: fabF (MGAS9429_Spy1491).
(3) 3-Ketoglutaryl-[acp] methyl ester => 3-Hydroxyglutaryl-[acp] methyl ester. 3-Ketoglutaryl-[acp] methyl ester + NADPH + H+ <=> 3-Hydroxyglutaryl-[acp] methyl ester + NADP+ (R10116, EC 1.1.1.100). Catalysed by 3-oxoacyl-[acyl-carrier protein] reductase: MGAS9429_Spy0362, MGAS9429_Spy1492.
(4) 3-Hydroxyglutaryl-[acp] methyl ester => Enoylglutaryl-[acp] methyl ester. 3-Hydroxyglutaryl-[acp] methyl ester <=> Enoylglutaryl-[acp] methyl ester + H2O (R10117, EC 4.2.1.59). Catalysed by 3-hydroxyacyl-[acyl-carrier-protein] dehydratase: fabZ (MGAS9429_Spy1489).
(5) Enoylglutaryl-[acp] methyl ester => Glutaryl-[acp] methyl ester. Reaction R10118. No gene is listed for this step.
(6) Glutaryl-[acp] methyl ester => 3-Ketopimeloyl-[acp] methyl ester. Glutaryl-[acp] methyl ester + Malonyl-[acyl-carrier protein] <=> 3-Ketopimeloyl-[acp] methyl ester + CO2 + Acyl-carrier protein (R10119, EC 2.3.1.179). Catalysed by 3-oxoacyl-[acyl-carrier-protein] synthase II: fabF.
(7) 3-Ketopimeloyl-[acp] methyl ester => 3-Hydroxypimeloyl-[acp] methyl ester. 3-Ketopimeloyl-[acp] methyl ester + NADPH + H+ <=> 3-Hydroxypimeloyl-[acp] methyl ester + NADP+ (R10120, EC 1.1.1.100). Catalysed by 3-oxoacyl-[acyl-carrier protein] reductase: MGAS9429_Spy0362, MGAS9429_Spy1492.
(8) 3-Hydroxypimeloyl-[acp] methyl ester => Enoylpimeloyl-[acp] methyl ester. 3-Hydroxypimeloyl-[acp] methyl ester <=> Enoylpimeloyl-[acp] methyl ester + H2O (R10121, EC 4.2.1.59). Catalysed by 3-hydroxyacyl-[acyl-carrier-protein] dehydratase: fabZ.
(9) Enoylpimeloyl-[acp] methyl ester => Pimeloyl-[acyl-carrier protein] methyl ester. Reaction R10122. No gene is listed for this step.
(10) Pimeloyl-[acyl-carrier protein] methyl ester => Pimeloyl-[acyl-carrier protein]. Reaction R09725. No gene is listed for this step.

[Further reactions]
- Biotin => Biotinyl-5'-AMP. ATP + Biotin <=> Diphosphate + Biotinyl-5'-AMP (R01074, EC 6.3.4.15). Catalysed by BirA family transcriptional regulator, biotin operon repressor / biotin---[acetyl-CoA-carboxylase] ligase: birA (MGAS9429_Spy1154).
- Biotinyl-5'-AMP => Holo-[carboxylase]. Biotinyl-5'-AMP + Apo-[carboxylase] <=> AMP + Holo-[carboxylase] (R05145, EC 6.3.4.15). Catalysed by BirA family transcriptional regulator, biotin operon repressor / biotin---[acetyl-CoA-carboxylase] ligase: birA.

The pathway described above: Biotin metabolism - Streptococcus pyogenes MGAS9429 (serotype M12)
KEGG pathway spk00780
Class: Metabolism > Metabolism of cofactors and vitamins
